Pathway: Metabolic pathways - Drosophila mojavensis (part 9 of 9)
KEGG pathway dmo01100
Organism: Drosophila mojavensis (Eukaryotes > Animals > Insects > Diptera)
Derived from the reference map by orthology, which does not show that the pathway is active here.

Further reactions:
Procollagen 5-hydroxy-L-lysine <=> 5-(D-Galactosyloxy)-L-lysine-procollagen. UDP-alpha-D-galactose + Procollagen 5-hydroxy-L-lysine <=> UDP + 5-(D-Galactosyloxy)-L-lysine-procollagen (R03380, EC 2.4.1.50). Catalysed by collagen beta-1,O-galactosyltransferase: Dmoj_GI26170.
1-(1-Alkenyl)-sn-glycero-3-phosphoethanolamine <=> sn-Glycero-3-phosphoethanolamine. 1-(1-Alkenyl)-sn-glycero-3-phosphoethanolamine + H2O <=> Aldehyde + sn-Glycero-3-phosphoethanolamine (R03415, EC 3.3.2.2). Catalysed by alkenylglycerophosphocholine hydrolase: Dmoj_GI24195.
N6,N6,N6-Trimethyl-L-lysine <=> (3S)-3-Hydroxy-N6,N6,N6-trimethyl-L-lysine. N6,N6,N6-Trimethyl-L-lysine + 2-Oxoglutarate + Oxygen <=> (3S)-3-Hydroxy-N6,N6,N6-trimethyl-L-lysine + Succinate + CO2 (R03451, EC 1.14.11.8). Catalysed by trimethyllysine dioxygenase: Dmoj_GI10544.
Phylloquinone <=> Vitamin K1 epoxide. Phylloquinone + Oxidized dithiothreitol + H2O <=> Vitamin K1 epoxide + Dithiothreitol (R03511, EC 1.17.4.4). Catalysed by vitamin-K-epoxide reductase (warfarin-sensitive): Dmoj_GI21152.
Vitamin K1 epoxide <=> Phylloquinol. Gla protein + Vitamin K1 epoxide + H2O <=> Gla protein precursor + Phylloquinol + CO2 + Oxygen (R05144, EC 4.1.1.90). Catalysed by vitamin K-dependent gamma-carboxylase: Dmoj_GI12843.
2-Hydroxyglutarate <=> 2-Oxoglutarate. 2-Hydroxyglutarate + FAD <=> 2-Oxoglutarate + FADH2 (R03534, EC 1.1.99.2). Catalysed by 2-hydroxyglutarate dehydrogenase: Dmoj_GI17168.
Carbamate <=> Carbamoyl phosphate. ATP + Carbamate <=> ADP + Carbamoyl phosphate (R01395, EC 6.3.5.5). Catalysed by carbamoyl-phosphate synthase / aspartate carbamoyltransferase / dihydroorotase: Dmoj_GI15230.
Hydrogen selenide <=> Selenophosphoric acid. ATP + Hydrogen selenide + H2O <=> AMP + Selenophosphoric acid + Orthophosphate (R03595, EC 2.7.9.3). Catalysed by selenide, water dikinase: Dmoj_GI18171, Dmoj_GI18994.
Selenophosphoric acid <=> L-Selenocysteinyl-tRNA(Sec). O-Phosphoseryl-tRNA(Sec) + Selenophosphoric acid + H2O <=> L-Selenocysteinyl-tRNA(Sec) + 2 Orthophosphate (R08224, EC 2.9.1.2). Catalysed by O-phospho-L-seryl-tRNASec:L-selenocysteinyl-tRNA synthase: Dmoj_GI10237.
Linoleate <=> Phosphatidylcholine. Phosphatidylcholine + H2O <=> 1-Acyl-sn-glycero-3-phosphocholine + Linoleate (R07064, EC 3.1.1.4). Catalysed by secretory phospholipase A2: Dmoj_GI10401, Dmoj_GI11872, Dmoj_GI14370, Dmoj_GI15422, Dmoj_GI18761, Dmoj_GI20819; calcium-independent phospholipase A2: Dmoj_GI16765.
Glutaminyl-tRNA <=> L-Glutamine. ATP + L-Glutamine + tRNA(Gln) <=> AMP + Diphosphate + Glutaminyl-tRNA (R03652, EC 6.1.1.18). Catalysed by glutaminyl-tRNA synthetase: Dmoj_GI24483.
L-Dopachrome <=> 5,6-Dihydroxyindole-2-carboxylate (R03673, EC 5.3.3.12). Catalysed by dopachrome tautomerase: Dmoj_GI24232.
5,6-Dihydroxyindole <=> Indole-5,6-quinone. 2 5,6-Dihydroxyindole + Oxygen <=> 2 Indole-5,6-quinone + 2 H2O (R04884, EC 1.14.18.1). Catalysed by tyrosinase: Dmoj_GI19287.
Aminoacetone <=> Methylglyoxal. Aminoacetone + H2O + Oxygen <=> Methylglyoxal + Ammonia + Hydrogen peroxide (R02529, EC 1.4.3.4). Catalysed by monoamine oxidase: Dmoj_GI22096.
Tryparedoxin <=> Tryparedoxin disulfide. 2'-Deoxyribonucleoside diphosphate + Tryparedoxin disulfide + H2O <=> Ribonucleoside diphosphate + Tryparedoxin (R08363, EC 1.17.4.1). Catalysed by ribonucleoside-diphosphate reductase subunit M1: Dmoj_GI18284; ribonucleoside-diphosphate reductase subunit M2: Dmoj_GI19586.
Protein lysine <=> Protein N6-methyl-L-lysine. Protein lysine + S-Adenosyl-L-methionine <=> Protein N6-methyl-L-lysine + S-Adenosyl-L-homocysteine (R03875, EC 2.1.1.354, 2.1.1.355, 2.1.1.357, 2.1.1.360, 2.1.1.367, 2.1.1.60). Catalysed by [histone H3]-lysine9 N-methyltransferase (ecotropic virus integration site 1 protein): Dmoj_GI18122; [histone H3]-lysine4 N-trimethyltransferase ASH1L: Dmoj_GI13513; [histone H3]-lysine4 N-trimethyltransferase MLL1: Dmoj_GI24532; [histone H3]-lysine4 N-trimethyltransferase MLL3: Dmoj_GI21761; [histone H3]-lysine9 N-trimethyltransferase EHMT: Dmoj_GI21426; [histone H3]-lysine4 N-trimethyltransferase SETD1: Dmoj_GI23985; [histone H3]-lysine36 N-dimethyltransferase NSD2: Dmoj_GI23270; [histone H3]-lysine4/36 N-trimethyltransferase SMYD: Dmoj_GI16066; [histone H3]-lysine79 N-trimethyltransferase: Dmoj_GI23014; calmodulin-lysine N-methyltransferase: Dmoj_GI17957.
Protein N6-methyl-L-lysine <=> Protein N6,N6-dimethyl-L-lysine. S-Adenosyl-L-methionine + Protein N6-methyl-L-lysine <=> S-Adenosyl-L-homocysteine + Protein N6,N6-dimethyl-L-lysine (R04866, EC 2.1.1.354, 2.1.1.355, 2.1.1.357, 2.1.1.360, 2.1.1.60). Catalysed by [histone H3]-lysine4 N-trimethyltransferase ASH1L: Dmoj_GI13513; [histone H3]-lysine4 N-trimethyltransferase MLL1: Dmoj_GI24532; [histone H3]-lysine4 N-trimethyltransferase MLL3: Dmoj_GI21761; [histone H3]-lysine9 N-trimethyltransferase EHMT: Dmoj_GI21426; [histone H3]-lysine4 N-trimethyltransferase SETD1: Dmoj_GI23985; [histone H3]-lysine36 N-dimethyltransferase NSD2: Dmoj_GI23270; [histone H3]-lysine4/36 N-trimethyltransferase SMYD: Dmoj_GI16066; [histone H3]-lysine79 N-trimethyltransferase: Dmoj_GI23014; calmodulin-lysine N-methyltransferase: Dmoj_GI17957.
Protein N6,N6-dimethyl-L-lysine <=> Protein N6,N6,N6-trimethyl-L-lysine. S-Adenosyl-L-methionine + Protein N6,N6-dimethyl-L-lysine <=> S-Adenosyl-L-homocysteine + Protein N6,N6,N6-trimethyl-L-lysine (R04867, EC 2.1.1.354, 2.1.1.355, 2.1.1.360, 2.1.1.366, 2.1.1.60). Catalysed by [histone H3]-lysine4 N-trimethyltransferase ASH1L: Dmoj_GI13513; [histone H3]-lysine4 N-trimethyltransferase MLL1: Dmoj_GI24532; [histone H3]-lysine4 N-trimethyltransferase MLL3: Dmoj_GI21761; [histone H3]-lysine9 N-trimethyltransferase EHMT: Dmoj_GI21426; [histone H3]-N6,N6-dimethyl-lysine9 N-methyltransferase: Dmoj_GI19513; [histone H3]-lysine4 N-trimethyltransferase SETD1: Dmoj_GI23985; [histone H3]-lysine36 N-dimethyltransferase NSD2: Dmoj_GI23270; [histone H3]-lysine4/36 N-trimethyltransferase SMYD: Dmoj_GI16066; [histone H3]-lysine79 N-trimethyltransferase: Dmoj_GI23014; calmodulin-lysine N-methyltransferase: Dmoj_GI17957.
Glutaminyl-tRNA <=> L-Glutamyl-tRNA(Gln). Glutaminyl-tRNA + L-Glutamate + Orthophosphate + ADP <=> L-Glutamyl-tRNA(Gln) + L-Glutamine + ATP + H2O (R03905, EC 6.3.5.7). Catalysed by aspartyl-tRNA(Asn)/glutamyl-tRNA(Gln) amidotransferase subunit A: Dmoj_GI22341; aspartyl-tRNA(Asn)/glutamyl-tRNA(Gln) amidotransferase subunit B: Dmoj_GI23430; aspartyl-tRNA(Asn)/glutamyl-tRNA(Gln) amidotransferase subunit C: Dmoj_GI17406.
3-Hydroxyisovaleryl-CoA <=> 3-Methylcrotonyl-CoA. 3-Hydroxyisovaleryl-CoA <=> 3-Methylcrotonyl-CoA + H2O (R04137, EC 4.2.1.17). Catalysed by enoyl-CoA hydratase: Dmoj_GI20973; enoyl-CoA hydratase / long-chain 3-hydroxyacyl-CoA dehydrogenase: Dmoj_GI17575.
2-Acyl-1-alkyl-sn-glycero-3-phosphate <=> 1-Alkyl-2-acylglycerol. 2-Acyl-1-alkyl-sn-glycero-3-phosphate + H2O <=> 1-Alkyl-2-acylglycerol + Orthophosphate (R04162, EC 3.1.3.4). Catalysed by phospholipid phosphatase: Dmoj_GI11380, Dmoj_GI11381, Dmoj_GI11383, Dmoj_GI11384, Dmoj_GI13921, Dmoj_GI19743, Dmoj_GI19768.
Globoside <=> alpha-D-Galactosyl-(1->4)-beta-D-galactosyl-(1->4)-beta-D-glucosyl-(1<->1)-ceramide. alpha-D-Galactosyl-(1->4)-beta-D-galactosyl-(1->4)-beta-D-glucosyl-(1<->1)-ceramide + N-Acetyl-D-galactosamine <=> Globoside + H2O (R04184, EC 3.2.1.52). Catalysed by hexosaminidase: Dmoj_GI15081, Dmoj_GI16594.
(2S,3S)-3-Hydroxy-2-methylbutanoyl-CoA <=> 2-Methylacetoacetyl-CoA. (2S,3S)-3-Hydroxy-2-methylbutanoyl-CoA + NAD+ <=> 2-Methylacetoacetyl-CoA + NADH + H+ (R04203, EC 1.1.1.178, 1.1.1.35). Catalysed by 3-hydroxyacyl-CoA dehydrogenase / 3-hydroxy-2-methylbutyryl-CoA dehydrogenase: Dmoj_GI14682.
(2S,3S)-3-Hydroxy-2-methylbutanoyl-CoA <=> 2-Methylbut-2-enoyl-CoA. (2S,3S)-3-Hydroxy-2-methylbutanoyl-CoA <=> 2-Methylbut-2-enoyl-CoA + H2O (R04204, EC 4.2.1.17). Catalysed by enoyl-CoA hydratase: Dmoj_GI20973; enoyl-CoA hydratase / long-chain 3-hydroxyacyl-CoA dehydrogenase: Dmoj_GI17575.
2-Methylbut-2-enoyl-CoA <=> (S)-2-Methylbutanoyl-CoA. (S)-2-Methylbutanoyl-CoA + Acceptor <=> 2-Methylbut-2-enoyl-CoA + Reduced acceptor (R03172, EC 1.3.8.1, 1.3.8.5, 1.3.8.7). Catalysed by butyryl-CoA dehydrogenase: Dmoj_GI22432, Dmoj_GI22465; acyl-CoA dehydrogenase: Dmoj_GI12250; short-chain 2-methylacyl-CoA dehydrogenase: Dmoj_GI11829.
2-Aminoethylphosphonate <=> CMP-2-aminoethylphosphonate. CTP + 2-Aminoethylphosphonate <=> Diphosphate + CMP-2-aminoethylphosphonate (R04247, EC 2.7.7.14). Catalysed by ethanolamine-phosphate cytidylyltransferase: Dmoj_GI17607.
CMP-2-aminoethylphosphonate <=> Diacylglyceryl-2-aminoethylphosphonate. CMP-2-aminoethylphosphonate + 1,2-Diacyl-sn-glycerol <=> CMP + Diacylglyceryl-2-aminoethylphosphonate (R04920, EC 2.7.8.1). Catalysed by ethanolaminephosphotransferase: Dmoj_GI17657, Dmoj_GI18087; choline/ethanolamine phosphotransferase: Dmoj_GI21334.
O-1-Alk-1-enyl-2-acyl-sn-glycero-3-phosphoethanolamine <=> 1-Alkenyl-2-acylglycerol. O-1-Alk-1-enyl-2-acyl-sn-glycero-3-phosphoethanolamine + CMP <=> 1-Alkenyl-2-acylglycerol + CDP-ethanolamine (R07384, EC 2.7.8.1). Catalysed by ethanolaminephosphotransferase: Dmoj_GI17657, Dmoj_GI18087; choline/ethanolamine phosphotransferase: Dmoj_GI21334.
O-1-Alk-1-enyl-2-acyl-sn-glycero-3-phosphoethanolamine <=> 2-Acyl-1-(1-alkenyl)-sn-glycero-3-phosphate. O-1-Alk-1-enyl-2-acyl-sn-glycero-3-phosphoethanolamine + H2O <=> 2-Acyl-1-(1-alkenyl)-sn-glycero-3-phosphate + Ethanolamine (R07385, EC 3.1.4.4). Catalysed by phospholipase D1/2: Dmoj_GI18375; phospholipase D3/4: Dmoj_GI17100, Dmoj_GI17997.
Phosphatidylinositol-3,4,5-trisphosphate <=> 1-Phosphatidyl-D-myo-inositol 4,5-bisphosphate. Phosphatidylinositol-3,4,5-trisphosphate + H2O <=> 1-Phosphatidyl-D-myo-inositol 4,5-bisphosphate + Orthophosphate (R04513, EC 3.1.3.67). Catalysed by phosphatidylinositol-3,4,5-trisphosphate 3-phosphatase and dual-specificity protein phosphatase PTEN: Dmoj_GI18266.
Phosphatidylinositol-3,4,5-trisphosphate <=> 1-Phosphatidyl-D-myo-inositol 4,5-bisphosphate. ATP + 1-Phosphatidyl-D-myo-inositol 4,5-bisphosphate <=> ADP + Phosphatidylinositol-3,4,5-trisphosphate (R04545, EC 2.7.1.153). Catalysed by phosphatidylinositol-4,5-bisphosphate 3-kinase catalytic subunit alpha/beta/delta: Dmoj_GI22170.
D-Galactosyl-N-acetyl-D-galactosaminyl-(N-acetylneuraminyl)-D-galactosyl-D-glucosylceramide <=> N-Acetyl-D-galactosaminyl-(N-acetylneuraminyl)-D-galactosyl-D-glucosylceramide. D-Galactosyl-N-acetyl-D-galactosaminyl-(N-acetylneuraminyl)-D-galactosyl-D-glucosylceramide + H2O <=> N-Acetyl-D-galactosaminyl-(N-acetylneuraminyl)-D-galactosyl-D-glucosylceramide + D-Galactose (R04633, EC 3.2.1.23). Catalysed by beta-galactosidase: Dmoj_GI11295, Dmoj_GI23552.
N-Acetyl-D-galactosaminyl-(N-acetylneuraminyl)-D-galactosyl-D-glucosylceramide <=> GM3. N-Acetyl-D-galactosaminyl-(N-acetylneuraminyl)-D-galactosyl-D-glucosylceramide + H2O <=> GM3 + N-Acetyl-D-galactosamine (R04586, EC 3.2.1.52). Catalysed by hexosaminidase: Dmoj_GI15081, Dmoj_GI16594.
5-Hydroxyindoleacetaldehyde <=> 5-Hydroxyindoleacetate. 5-Hydroxyindoleacetaldehyde + NAD+ + H2O <=> 5-Hydroxyindoleacetate + H+ + NADH (R04903, EC 1.2.1.3). Catalysed by aldehyde dehydrogenase (NAD+): Dmoj_GI17663, Dmoj_GI18106, Dmoj_GI18107, Dmoj_GI23295; aldehyde dehydrogenase family 7 member A1: Dmoj_GI13547.
5-Hydroxykynurenamine <=> 4,6-Dihydroxyquinoline. 5-Hydroxykynurenamine + H2O + Oxygen <=> 4,6-Dihydroxyquinoline + Ammonia + Hydrogen peroxide + H2O (R04908, EC 1.4.3.4). Catalysed by monoamine oxidase: Dmoj_GI22096.
5-Hydroxykynurenamine <=> 5-Hydroxykynurenine. 5-Hydroxykynurenamine + CO2 <=> 5-Hydroxykynurenine (R04909, EC 4.1.1.28). Catalysed by aromatic-L-amino-acid/L-tryptophan decarboxylase: Dmoj_GI17235.
Se-Methyl-L-selenocysteine <=> Methaneselenol. Se-Methyl-L-selenocysteine + H2O <=> Pyruvate + Ammonia + Methaneselenol (R09366, EC 4.4.1.1). Catalysed by cystathionine gamma-lyase: Dmoj_GI18710.
L-Selenomethionine <=> Methaneselenol. L-Selenomethionine + H2O <=> Methaneselenol + Ammonia + 2-Oxobutanoate (R04770, EC 4.4.1.1). Catalysed by cystathionine gamma-lyase: Dmoj_GI18710.
D-Urobilinogen <=> Bilirubin beta-diglucuronide. Bilirubin beta-diglucuronide + 2 H2O + 3 Reduced acceptor <=> D-Urobilinogen + 2 D-Glucuronate + 3 Acceptor (R04979, EC 3.2.1.31). Catalysed by beta-glucuronidase: Dmoj_GI20626, Dmoj_GI20627.
GA1 <=> GA2. GA1 + H2O <=> GA2 + D-Galactose (R05112, EC 3.2.1.23). Catalysed by beta-galactosidase: Dmoj_GI11295, Dmoj_GI23552.
GA2 <=> Lactosylceramide. GA2 + H2O <=> Lactosylceramide + N-Acetyl-D-galactosamine (R03492, EC 3.2.1.52). Catalysed by hexosaminidase: Dmoj_GI15081, Dmoj_GI16594.
trans-3-Chloroacrylic acid <=> trans-3-Chloroallyl aldehyde. trans-3-Chloroallyl aldehyde + H2O <=> trans-3-Chloroacrylic acid + 2 H+ (R05237, EC 1.2.1.3). Catalysed by aldehyde dehydrogenase (NAD+): Dmoj_GI17663, Dmoj_GI18106, Dmoj_GI18107, Dmoj_GI23295.
trans-3-Chloroallyl aldehyde <=> trans-3-Chloro-2-propene-1-ol. trans-3-Chloro-2-propene-1-ol + NAD+ <=> trans-3-Chloroallyl aldehyde + NADH + H+ (R05233, EC 1.1.1.1). Catalysed by alcohol dehydrogenase: Dmoj_Adh2, Dmoj_Adh1; S-(hydroxymethyl)glutathione dehydrogenase / alcohol dehydrogenase: Dmoj_GI24655.
cis-3-Chloroacrylic acid <=> cis-3-Chloroallyl aldehyde. cis-3-Chloroallyl aldehyde + H2O <=> cis-3-Chloroacrylic acid + 2 H+ (R05238, EC 1.2.1.3). Catalysed by aldehyde dehydrogenase (NAD+): Dmoj_GI17663, Dmoj_GI18106, Dmoj_GI18107, Dmoj_GI23295.
cis-3-Chloroallyl aldehyde <=> cis-3-Chloro-2-propene-1-ol. cis-3-Chloro-2-propene-1-ol + NAD+ <=> cis-3-Chloroallyl aldehyde + NADH + H+ (R05234, EC 1.1.1.1). Catalysed by alcohol dehydrogenase: Dmoj_Adh2, Dmoj_Adh1; S-(hydroxymethyl)glutathione dehydrogenase / alcohol dehydrogenase: Dmoj_GI24655.
Chloroacetic acid <=> Chloroacetaldehyde. Chloroacetaldehyde + NAD+ + H2O <=> Chloroacetic acid + NADH + H+ (R05286, EC 1.2.1.3). Catalysed by aldehyde dehydrogenase (NAD+): Dmoj_GI17663, Dmoj_GI18106, Dmoj_GI18107, Dmoj_GI23295.
Reduced riboflavin <=> Riboflavin. Reduced riboflavin + NADP+ <=> Riboflavin + NADPH + H+ (R05707, EC 1.5.1.30). Catalysed by biliverdin reductase / flavin reductase: Dmoj_GI24882.
1-Phosphatidyl-1D-myo-inositol 3,5-bisphosphate <=> 1-Phosphatidyl-1D-myo-inositol 3-phosphate. ATP + 1-Phosphatidyl-1D-myo-inositol 3-phosphate <=> ADP + 1-Phosphatidyl-1D-myo-inositol 3,5-bisphosphate (R05802, EC 2.7.1.150). Catalysed by 1-phosphatidylinositol-3-phosphate 5-kinase: Dmoj_GI20437.
Forssman antigen <=> Globoside. H2O + Forssman antigen <=> N-Acetyl-D-galactosamine + Globoside (R05966, EC 3.2.1.49). Catalysed by alpha-N-acetylgalactosaminidase: Dmoj_GI17617.
1-(1-Alkenyl)-sn-glycero-3-phosphoethanolamine <=> O-1-Alk-1-enyl-2-acyl-sn-glycero-3-phosphoethanolamine. O-1-Alk-1-enyl-2-acyl-sn-glycero-3-phosphoethanolamine + H2O <=> 1-(1-Alkenyl)-sn-glycero-3-phosphoethanolamine + Carboxylate (R07379, EC 3.1.1.4). Catalysed by secretory phospholipase A2: Dmoj_GI10401, Dmoj_GI11872, Dmoj_GI14370, Dmoj_GI15422, Dmoj_GI18761, Dmoj_GI20819; calcium-independent phospholipase A2: Dmoj_GI16765.
9-cis-Retinol <=> 9-cis-Retinal. 9-cis-Retinol + NADP+ <=> 9-cis-Retinal + NADPH + H+ (R08383, EC 1.1.1.-). Catalysed by dehydrogenase/reductase SDR family member 4: Dmoj_GI11985.
FADH2 <=> FAD. FAD + NADPH + H+ <=> FADH2 + NADP+ (R09520, EC 1.5.1.30). Catalysed by biliverdin reductase / flavin reductase: Dmoj_GI24882.
Phosphatidylinositol-3,4,5-trisphosphate <=> 1-Phosphatidyl-1D-myo-inositol 3,4-bisphosphate. Phosphatidylinositol-3,4,5-trisphosphate + H2O <=> 1-Phosphatidyl-1D-myo-inositol 3,4-bisphosphate + Orthophosphate (R09827, EC 3.1.3.36). Catalysed by inositol polyphosphate 5-phosphatase INPP5B/F: Dmoj_GI26331; inositol polyphosphate 5-phosphatase INPP5E: Dmoj_GI26989; synaptojanin: Dmoj_GI26374.
Leukotriene C4 <=> Leukotriene D4. Leukotriene C4 + H2O <=> Leukotriene D4 + L-Glutamate (R09875, EC 3.4.19.14). Catalysed by gamma-glutamyltranspeptidase / glutathione hydrolase / leukotriene-C4 hydrolase: Dmoj_GI15346, Dmoj_GI15585, Dmoj_GI15734, Dmoj_GI16193.
2,3-Epoxymenaquinone <=> Menaquinol. 2,3-Epoxymenaquinone + Gla protein + H2O <=> Menaquinol + Gla protein precursor + CO2 + Oxygen (R09991, EC 4.1.1.90). Catalysed by vitamin K-dependent gamma-carboxylase: Dmoj_GI12843.
2,3-Epoxymenaquinone <=> Menaquinone. 2,3-Epoxymenaquinone + Dithiothreitol <=> Menaquinone + Oxidized dithiothreitol + H2O (R09992, EC 1.17.4.4). Catalysed by vitamin-K-epoxide reductase (warfarin-sensitive): Dmoj_GI21152.
Very-long-chain (3R)-3-hydroxyacyl-CoA <=> Very-long-chain 3-oxoacyl-CoA. Very-long-chain (3R)-3-hydroxyacyl-CoA + NADP+ <=> Very-long-chain 3-oxoacyl-CoA + NADPH + H+ (R10826, EC 1.1.1.330). Catalysed by 17beta-estradiol 17-dehydrogenase / very-long-chain 3-oxoacyl-CoA reductase: Dmoj_GI17176, Dmoj_GI17177, Dmoj_GI21544.
Very-long-chain (3R)-3-hydroxyacyl-CoA <=> Very-long-chain trans-2,3-dehydroacyl-CoA. Very-long-chain (3R)-3-hydroxyacyl-CoA <=> Very-long-chain trans-2,3-dehydroacyl-CoA + H2O (R10827, EC 4.2.1.134). Catalysed by very-long-chain (3R)-3-hydroxyacyl-CoA dehydratase: Dmoj_GI17184, Dmoj_GI18216.
1-Phosphatidyl-1D-myo-inositol 3,5-bisphosphate <=> 1-Phosphatidyl-1D-myo-inositol 5-phosphate. 1-Phosphatidyl-1D-myo-inositol 3,5-bisphosphate + H2O <=> 1-Phosphatidyl-1D-myo-inositol 5-phosphate + Orthophosphate (R10928, EC 3.1.3.95). Catalysed by myotubularin-related protein 1/2: Dmoj_GI11288; myotubularin-related protein 3/4: Dmoj_GI11214; myotubularin-related protein 6/7/8: Dmoj_GI19024; myotubularin-related protein 14: Dmoj_GI21030.
1-Phosphatidyl-1D-myo-inositol 5-phosphate <=> 1-Phosphatidyl-D-myo-inositol 4,5-bisphosphate. ATP + 1-Phosphatidyl-1D-myo-inositol 5-phosphate <=> ADP + 1-Phosphatidyl-D-myo-inositol 4,5-bisphosphate (R05803, EC 2.7.1.149). Catalysed by 1-phosphatidylinositol-5-phosphate 4-kinase: Dmoj_GI14032.
(S)-2-Aminobutanoate <=> 2-Oxobutanoate. (S)-2-Aminobutanoate + 2-Oxoglutarate <=> 2-Oxobutanoate + L-Glutamate (R10991, EC 2.6.1.42). Catalysed by branched-chain amino acid aminotransferase: Dmoj_GI15251.
(S)-2-Aminobutanoate <=> gamma-L-Glutamyl-L-2-aminobutyrate. ATP + L-Glutamate + (S)-2-Aminobutanoate <=> ADP + Orthophosphate + gamma-L-Glutamyl-L-2-aminobutyrate (R10993, EC 6.3.2.2). Catalysed by glutamate---cysteine ligase regulatory subunit: Dmoj_GI21925.
1-Phosphatidyl-1D-myo-inositol 3,5-bisphosphate <=> 1-Phosphatidyl-1D-myo-inositol 3-phosphate. 1-Phosphatidyl-1D-myo-inositol 3,5-bisphosphate + H2O <=> 1-Phosphatidyl-1D-myo-inositol 3-phosphate + Orthophosphate (R12124, EC 3.1.3.-). Catalysed by phosphatidylinositol 3,5-bisphosphate 5-phosphatase: Dmoj_GI22781.
Polyprenol <=> Dolichol. Dolichol + NADP+ <=> Polyprenol + NADPH + H+ (R12299, EC 1.3.1.94). Catalysed by 3-oxo-5-alpha-steroid 4-dehydrogenase 3 / polyprenol reductase: Dmoj_GI17156.
Dolichol <=> Dolichyl phosphate. CTP + Dolichol <=> CDP + Dolichyl phosphate (R01018, EC 2.7.1.108). Catalysed by dolichol kinase: Dmoj_GI19069.
Dolichal <=> ditrans,polycis-Polyprenal. Dolichal + NADP+ <=> ditrans,polycis-Polyprenal + NADPH + H+ (R13444, EC 1.3.1.94). Catalysed by 3-oxo-5-alpha-steroid 4-dehydrogenase 3 / polyprenol reductase: Dmoj_GI17156.
C22972 <=> C22966 + Hexadecanoic acid. C22972 + H2O <=> C22966 + Hexadecanoic acid (R12687, EC 3.-.-.-). Catalysed by GPI inositol-deacylase: Dmoj_GI16296.
Acyl-[acyl-carrier protein] + Malonyl-[acyl-carrier protein] <=> 3-Oxoacyl-[acyl-carrier protein] + CO2 + Acyl-carrier protein (R02768, EC 2.3.1.179). Catalysed by 3-oxoacyl-[acyl-carrier-protein] synthase II: Dmoj_GI23365.

Other genes on the map:
Dmoj_GI17080: uncharacterized protein [K00411; EC 7.1.1.8]
Dmoj_GI13337: uncharacterized protein [K00413]
Dmoj_GI22350: uncharacterized protein [K00413]
Dmoj_GI16551: uncharacterized protein [K00415]
Dmoj_GI11212: uncharacterized protein [K00417]
Dmoj_GI13339: uncharacterized protein [K00418]
Dmoj_GI19909: uncharacterized protein [K00419]
Dmoj_GI16549: uncharacterized protein [K00420]
Dmoj_GI21296: uncharacterized protein [K00420]
Dmoj_Desat2 (Dmoj_GI10484): desaturase 2 [K00507; EC 1.14.19.1]
Dmoj_GI24324: uncharacterized protein [K00507; EC 1.14.19.1]
Dmoj_GI24325: uncharacterized protein [K00507; EC 1.14.19.1]
Dmoj_GI24327: uncharacterized protein [K00507; EC 1.14.19.1]
Dmoj_GI20241: uncharacterized protein [K01793; EC 5.1.3.17]
Dmoj_GI13031: uncharacterized protein [K02127]
Dmoj_GI10430: uncharacterized protein [K02128]
Dmoj_GI22806: uncharacterized protein [K02129]
Dmoj_GI23616: uncharacterized protein [K02131]
Dmoj_GI20326: uncharacterized protein [K02132]
Dmoj_GI13073: uncharacterized protein [K02133; EC 7.1.2.2]
Dmoj_GI14045: uncharacterized protein [K02133; EC 7.1.2.2]
Dmoj_GI14351: uncharacterized protein [K02134]
Dmoj_GI22330: uncharacterized protein [K02136]
Dmoj_GI22923: uncharacterized protein [K02137]
Dmoj_GI10758: uncharacterized protein [K02138]
Dmoj_GI18153: uncharacterized protein [K02140]
Dmoj_GI21888: uncharacterized protein [K02140]
Dmoj_GI18088: uncharacterized protein [K02145; EC 7.1.2.2]
Dmoj_GI18089: uncharacterized protein [K02145; EC 7.1.2.2]
Dmoj_GI10510: uncharacterized protein [K02146]
Dmoj_GI16480: uncharacterized protein [K02146]
Dmoj_GI19629: uncharacterized protein [K02148]
Dmoj_GI15892: uncharacterized protein [K02149]
Dmoj_GI18533: uncharacterized protein [K02149]
Dmoj_GI20255: uncharacterized protein [K02149]
Dmoj_GI23674: uncharacterized protein [K02150]
Dmoj_GI16267: uncharacterized protein [K02151]
Dmoj_GI23969: uncharacterized protein [K02151]
Dmoj_GI24384: uncharacterized protein [K02151]
Dmoj_GI24620: uncharacterized protein [K02152]
Dmoj_Tes122 (Dmoj_GI11843): Tes122 [K02153]
Dmoj_GI16589: uncharacterized protein [K02153]
Dmoj_GI16823: uncharacterized protein [K02153]
Dmoj_GI21410: uncharacterized protein [K02153]
Dmoj_GI23846: uncharacterized protein [K02153]
Dmoj_GI18075: uncharacterized protein [K02154]
Dmoj_GI20149: uncharacterized protein [K02154]
Dmoj_GI24259: uncharacterized protein [K02154]
Dmoj_GI11612: uncharacterized protein [K02155]
Dmoj_GI11613: uncharacterized protein [K02155]
Dmoj_GI13313: uncharacterized protein [K02155]
Dmoj_GI25926: uncharacterized protein [K02155]
Dmoj_GI26115: uncharacterized protein [K02258]
Dmoj_GI21558: uncharacterized protein [K02260]
Dmoj_GI15072: uncharacterized protein [K02263]
Dmoj_GI10146: uncharacterized protein [K02264]
Dmoj_GI20346: uncharacterized protein [K02265]
Dmoj_GI20357: uncharacterized protein [K02265]
Dmoj_GI19139: uncharacterized protein [K02266]
Dmoj_GI20495: uncharacterized protein [K02266]
Dmoj_GI16427: uncharacterized protein [K02267]
Dmoj_GI13379: uncharacterized protein [K02268]
Dmoj_GI17627: uncharacterized protein [K02268]
Dmoj_GI16950: uncharacterized protein [K02270]
Dmoj_GI22749: uncharacterized protein [K02270]
Dmoj_GI24872: uncharacterized protein [K02270]
Dmoj_GI25909: uncharacterized protein [K02272]
Dmoj_GI11842: uncharacterized protein [K02273]
Dmoj_GI13371: uncharacterized protein [K03372; EC 2.3.1.-]
Dmoj_GI22996: uncharacterized protein [K03661]
Dmoj_GI20366: uncharacterized protein [K03662]
Dmoj_GI16090: uncharacterized protein [K03937]
Dmoj_GI17027: uncharacterized protein [K03938]
Dmoj_GI17860: uncharacterized protein [K03939]
Dmoj_GI22161: uncharacterized protein [K03946]
Dmoj_GI23793: uncharacterized protein [K03948]
Dmoj_GI16846: uncharacterized protein [K03949]
Dmoj_GI18433: uncharacterized protein [K03950]
Dmoj_GI11390: uncharacterized protein [K03951]
Dmoj_GI15183: uncharacterized protein [K03951]
Dmoj_GI19999: uncharacterized protein [K03952]
Dmoj_GI13402: uncharacterized protein [K03953]
Dmoj_GI10455: uncharacterized protein [K03954]
Dmoj_GI18971: uncharacterized protein [K03956]
Dmoj_GI26649: uncharacterized protein [K03958]
Dmoj_GI20839: uncharacterized protein [K03960]
Dmoj_GI12904: uncharacterized protein [K03961]
Dmoj_GI17291: uncharacterized protein [K03962]
Dmoj_GI15209: uncharacterized protein [K03963]
Dmoj_GI21434: uncharacterized protein [K03964]
Dmoj_GI14070: uncharacterized protein [K03965]
Dmoj_GI14985: uncharacterized protein [K03966]
Dmoj_GI17982: uncharacterized protein [K03968]
Dmoj_GI15359: uncharacterized protein [K05289]
Dmoj_GI15431: uncharacterized protein [K05290]
Dmoj_GI14441: uncharacterized protein [K05292]
Dmoj_GI10442: uncharacterized protein [K05293]
Dmoj_GI18080: uncharacterized protein [K08738]
Dmoj_GI18081: uncharacterized protein [K08738]
Dmoj_GI10408: uncharacterized protein [K11351]
Dmoj_GI23033: uncharacterized protein [K11352]
Dmoj_GI15405: uncharacterized protein [K11353]
Dmoj_GI10480: uncharacterized protein [K14939]
Dmoj_GI23968: uncharacterized protein [K14939]
Dmoj_GI16091: uncharacterized protein [K19029; EC 2.7.1.105, 3.1.3.46]
Dmoj_GI20238: uncharacterized protein [K22329; EC 4.1.1.25]
Dmoj_GI20239: uncharacterized protein [K22329; EC 4.1.1.25]

Modules complete in this genome:
Serine biosynthesis, glycerate-3P => serine (M00020)
GABA (gamma-Aminobutyrate) shunt (M00027)
C10-C20 isoprenoid biosynthesis, non-plant eukaryotes (M00367)
Methionine degradation (M00035)
Ubiquinone biosynthesis, eukaryotes, 4-hydroxybenzoate + polyprenyl-PP => ubiquinone (M00128)
Pyrimidine degradation, uracil => beta-alanine, thymine => 3-aminoisobutanoate (M00046)
De novo purine biosynthesis, PRPP + glutamine => IMP (M00048)
Adenine ribonucleotide biosynthesis, IMP => ADP,ATP (M00049)
Guanine ribonucleotide biosynthesis, IMP => GDP,GTP (M00050)
Inositol phosphate metabolism, PI=> PIP2 => Ins(1,4,5)P3 => Ins(1,3,4,5)P4 (M00130)
Polyamine biosynthesis, arginine => ornithine => putrescine (M00134)
Deoxyribonucleotide biosynthesis, ADP/GDP/CDP/UDP => dATP/dGTP/dCTP/dUTP (M00053)
Methionine salvage pathway (M00034)
Leucine degradation, leucine => acetoacetate + acetyl-CoA (M00036)
beta-Oxidation, acyl-CoA synthesis (M00086)
GABA biosynthesis, eukaryotes, putrescine => GABA (M00135)
N-glycan precursor biosynthesis (M00055)
Glycosaminoglycan biosynthesis, linkage tetrasaccharide (M00057)
Glycosaminoglycan biosynthesis, chondroitin sulfate backbone (M00058)
Glycosaminoglycan biosynthesis, heparan sulfate backbone (M00059)
Cysteine biosynthesis, homocysteine + serine => cysteine (M00338)
Tyrosine degradation, tyrosine => homogentisate (M00044)
NADH dehydrogenase (ubiquinone) Fe-S protein/flavoprotein complex, mitochondria (M00143)
Succinate dehydrogenase (ubiquinone) (M00148)
Citrate cycle, first carbon oxidation, oxaloacetate => 2-oxoglutarate (M00010)
Citrate cycle, second carbon oxidation, 2-oxoglutarate => oxaloacetate (M00011)
Glycolysis, core module involving three-carbon compounds (M00002)
Gluconeogenesis, oxaloacetate => fructose-6P (M00003)
Glycolysis (Embden-Meyerhof pathway), glucose => pyruvate (M00001)
Fatty acid elongation in endoplasmic reticulum (M00415)
Pentose phosphate pathway, non-oxidative phase, fructose-6P => ribose-5P (M00007)
Citrate cycle (TCA cycle, Krebs cycle) (M00009)
Malonate semialdehyde pathway, propanoyl-CoA => acetyl-CoA (M00013)
Glucuronate pathway (uronate pathway) (M00014)
Proline biosynthesis, glutamate => proline (M00015)
Coenzyme A biosynthesis, pantothenate => CoA (M00120)
C5 isoprenoid biosynthesis, mevalonate pathway (M00095)
Acylglycerol degradation (M00098)
Sphingosine biosynthesis (M00099)
Sphingosine degradation (M00100)
UDP-Glc biosynthesis, Glc => UDP-Glc (M00549)
Glycine cleavage system (M00621)
N-glycosylation by oligosaccharyltransferase (M00072)
N-glycan precursor trimming (M00073)
V-type ATPase, eukaryotes (M00160)
Fatty acid biosynthesis, initiation (M00082)
Fatty acid biosynthesis, elongation (M00083)
Pyruvate oxidation, pyruvate => acetyl-CoA (M00307)
Fatty acid elongation in mitochondria (M00085)
beta-Oxidation (M00087)
Triacylglycerol biosynthesis (M00089)
Phosphatidylcholine (PC) biosynthesis, choline => PC (M00090)
Phosphatidylethanolamine (PE) biosynthesis, ethanolamine => PE (M00092)
Ceramide biosynthesis (M00094)
Heme biosynthesis, animals and fungi, glycine => heme (M00868)
Tetrahydrobiopterin biosynthesis, GTP => BH4 (M00842)
Glycogen degradation, glycogen => glucose-6P (M00855)
Glycogen biosynthesis, glucose-1P => glycogen/starch (M00854)
Lipoic acid biosynthesis, eukaryotes, octanoyl-ACP => dihydrolipoyl-H (M00882)
Lipoic acid biosynthesis, animals and bacteria, octanoyl-ACP => dihydrolipoyl-H => dihydrolipoyl-E2 (M00883)
UDP-GlcNAc biosynthesis, eukaryotes, Fru-6P => UDP-GlcNAc (M00892)
Pyrimidine deoxyribonucleotide biosynthesis, UDP => dTTP (M00938)
Proline metabolism (M00972)
Guanine ribonucleotide degradation, GMP => Urate (M00959)
Adenine ribonucleotide degradation, AMP => Urate (M00958)
GDP-L-Fuc biosynthesis, GDP-Man => GDP-L-Fuc (M01016)
GPI-anchor remodeling (M00983)
Molting hormone biosynthesis, insects, 2,22,25-trideoxyecdysone => ecdysone => 20-hydroxyecdysone (M01013)
UDP-GlcNAc biosynthesis, GlcNAc => UDP-GlcNAc (M01003)
GDP-Man biosynthesis, Man => GDP-Man (M01015)
GDP-Man biosynthesis, Fru-6P => GDP-Man (M01000)

Related pathways:
Glycolysis / Gluconeogenesis; Citrate cycle (TCA cycle); Pentose phosphate pathway; Pentose and glucuronate interconversions; Fructose and mannose metabolism; Galactose metabolism; Ascorbate and aldarate metabolism; Fatty acid biosynthesis; Fatty acid elongation; Fatty acid degradation; Steroid biosynthesis; Ubiquinone and other terpenoid-quinone biosynthesis; Oxidative phosphorylation; Arginine biosynthesis; Purine metabolism; Caffeine metabolism; Pyrimidine metabolism; Alanine, aspartate and glutamate metabolism; Glycine, serine and threonine metabolism; Cysteine and methionine metabolism; Valine, leucine and isoleucine degradation; Valine, leucine and isoleucine biosynthesis; Lysine degradation; Arginine and proline metabolism; Histidine metabolism; Tyrosine metabolism; Phenylalanine metabolism; Tryptophan metabolism; Phenylalanine, tyrosine and tryptophan biosynthesis; beta-Alanine metabolism; Taurine and hypotaurine metabolism; Phosphonate and phosphinate metabolism; Selenocompound metabolism; D-Amino acid metabolism; Glutathione metabolism; Starch and sucrose metabolism; N-Glycan biosynthesis; Other glycan degradation; Mucin type O-glycan biosynthesis; Various types of N-glycan biosynthesis; Other types of O-glycan biosynthesis; Mannose type O-glycan biosynthesis; Amino sugar and nucleotide sugar metabolism; Glycosaminoglycan degradation; Glycosaminoglycan biosynthesis - chondroitin sulfate / dermatan sulfate; Glycosaminoglycan biosynthesis - heparan sulfate / heparin; Biosynthesis of various nucleotide sugars; Glycerolipid metabolism; Inositol phosphate metabolism; Glycosylphosphatidylinositol (GPI)-anchor biosynthesis; Glycerophospholipid metabolism; Ether lipid metabolism; Arachidonic acid metabolism; alpha-Linolenic acid metabolism; Sphingolipid metabolism; Glycosphingolipid biosynthesis - lacto and neolacto series; Glycosphingolipid biosynthesis - globo and isoglobo series; Glycosphingolipid biosynthesis - ganglio series; Pyruvate metabolism; Glyoxylate and dicarboxylate metabolism; Propanoate metabolism; Butanoate metabolism; One carbon pool by folate; Thiamine metabolism; Riboflavin metabolism; Vitamin B6 metabolism; Nicotinate and nicotinamide metabolism; Pantothenate and CoA biosynthesis; Biotin metabolism; Lipoic acid metabolism; Folate biosynthesis; Retinol metabolism; Porphyrin metabolism; Terpenoid backbone biosynthesis; Nitrogen metabolism; Sulfur metabolism; Metabolism of xenobiotics by cytochrome P450; Insect hormone biosynthesis; Drug metabolism - cytochrome P450; Drug metabolism - other enzymes; Biosynthesis of unsaturated fatty acids
